Cysteine and methionine metabolism in Lactiplantibacillus plantarum
Subsystem of Lactobacillus plantarum strain 299v (Tjmoutinho/Lactobacillus), a genome-scale metabolic model of Lactiplantibacillus plantarum. It holds 18 reactions and 18 genes.
The model file names no subsystems; reactions are grouped by the subsystem or pathway that their identifiers have in BiGG, VMH, KEGG or MetaCyc, so a group may be only a fragment of its pathway.

- Acetyl-CoA + L-Serine => CoA + O-Acetyl-L-serine in the cytosol. acetyl-CoA:L-serine O-acetyltransferase (EC 2.3.1.30), encoded by 1590_._349_._peg_._752.
- H2O + 5-Methylthioadenosine <=> Adenine + 5-Methylthio-D-ribose in the cytosol. Methylthioadenosine methylthioribohydrolase (EC 3.2.2.16, 3.2.2.9), encoded by 1590_._349_._peg_._334 and 1590_._349_._peg_._334.
- H2O + S-Adenosyl-homocysteine <=> Adenine + S-Ribosylhomocysteine in the cytosol. S-Adenosyl-L-homocysteine homocysteinylribohydrolase (EC 3.2.2.9), encoded by 1590_._349_._peg_._334 and 1590_._349_._peg_._334.
- H2O + L-Cysteine => NH3 + Pyruvate + H+ + H2S in the cytosol. L-Cysteine hydrogen-sulfide-lyase (deaminating; pyruvate-forming) (EC 4.1.99.1, 4.4.1.1, 4.4.1.28), encoded by 1590_._349_._peg_._753.
- H2S + O-Succinyl-L-homoserine => Succinate + Homocysteine in the cytosol. O4-succinyl-L-homoserine:hydrogen sulfide S-(3-amino-3-carboxypropyl)transferase (EC 2.5.1.-, 2.5.1.48), encoded by 1590_._349_._peg_._2789.
- S-Adenosyl-L-methionine + Homocysteine => S-Adenosyl-homocysteine + L-Methionine + H+ in the cytosol. S-Adenosyl-L-methionine:L-homocysteine S-methyltransferase (EC 2.1.1.10), encoded by 1590_._349_._peg_._3087.
- H2O + S-Adenosyl-homocysteine <=> Homocysteine + Adenosine in the cytosol. S-Adenosyl-L-homocysteine hydrolase (EC 3.3.1.1), encoded by 1590_._349_._peg_._138.
- Homocysteine + 5-Methyltetrahydropteroyltri-L-glutamate <=> L-Methionine + Tetrahydropteroyltri-L-glutamate in the cytosol. 5-Methyltetrahydropteroyltri-L-glutamate:L-homocysteine S-methyltransferase (EC 2.1.1.14), encoded by 1590_._349_._peg_._2383 or 1590_._349_._peg_._2834.
- H2O + ATP + L-Methionine => Phosphate + PPi + S-Adenosyl-L-methionine + H+ in the cytosol. ATP:L-methionine S-adenosyltransferase (EC 2.5.1.6), encoded by 1590_._349_._peg_._3084.
- L-Glutamate + 4-methylthio 2-oxobutyrate <=> 2-Oxoglutarate + L-Methionine in the cytosol. 2-keto-4-methylthiobutyrate transamination (EC 2.6.1.5, 2.6.1.57), encoded by 1590_._349_._peg_._2944.
- Homocysteine + 5-Methyltetrahydrofolate => L-Methionine + Tetrahydrofolate in the cytosol. 5-Methyltetrahydrofolate:L-homocysteine S-methyltransferase (EC 2.1.1.13), no gene assigned.
- H2S + O-Acetyl-L-homoserine => Acetate + Homocysteine in the cytosol. O-acetyl-L-homoserine:hydrogen sulfide S-(3-amino-3-carboxypropyl)transferase (EC 2.5.1.49, 4.2.99.10), encoded by 1590_._349_._peg_._2789.
- L-Cysteine + O-Acetyl-L-homoserine <=> Acetate + H+ + Cystathionine in the cytosol. O-Acetyl-L-homoserine succinate-lyase (adding cysteine) (EC 2.5.1.48), encoded by 1590_._349_._peg_._1383.
- Acetyl-CoA + L-Homoserine => CoA + O-Acetyl-L-homoserine in the cytosol. Acetyl-CoA:L-homoserine O-acetyltransferase (EC 2.3.1.31), encoded by 1590_._349_._peg_._1950.
- H2S2O3 + O-Acetyl-L-homoserine + trdrd => Acetate + H+ + Sulfite + Homocysteine + trdox in the cytosol. O-acetyl-L-homoserine acetate-lyase (L-homocysteine forming), encoded by 1590_._349_._peg_._2789.
- NAD + 3-Mercaptolactate <=> NADH + H+ + Mercaptopyruvate in the cytosol. 3-Mercaptolactate:NAD+ oxidoreductase (EC 1.1.1.27), encoded by 1590_._349_._peg_._1775 or 1590_._349_._peg_._1940 or 1590_._349_._peg_._2757 or 1590_._349_._peg_._2934 or 1590_._349_._peg_._3024.
- Succinyl-CoA + L-Homoserine => CoA + O-Succinyl-L-homoserine in the cytosol. Succinyl-CoA:L-homoserine O-succinyltransferase (EC 2.3.1.46), encoded by 1590_._349_._peg_._2790.
- H2O + O-Succinyl-L-homoserine => NH3 + Succinate + H+ + 2-Oxobutyrate in the cytosol. O-Succinyl-L-homoserine succinate-lyase (deaminating; 2-oxobutanoate-forming) (EC 2.5.1.48, 4.3.1.-), encoded by 1590_._349_._peg_._1383.